# Cardiolipin Biosynthesis CL(i-13:0/i-17:0/18:0/21:0) (SMP0521578)

Organism: Mus musculus
Category: Metabolite Pathway / Metabolic

## Summary
Cardiolipin (CL) is an important component of the inner mitochondrial membrane where it constitutes about 20% of the total lipid composition. It is essential for the optimal function of numerous enzymes that are involved in mitochondrial energy metabolism (Wikipedia). Cardiolipin biosynthesis occurs mainly in the mitochondria, but there also exists an alternative synthesis route for CDP-diacylglycerol that takes place in the endoplasmic reticulum. This second route may supplement this pathway. All membrane-localized enzymes are coloured dark green in the image. First, dihydroxyacetone phosphate (or glycerone phosphate) from glycolysis is used by the cytosolic enzyme glycerol-3-phosphate dehydrogenase [NAD(+)] to synthesize sn-glycerol 3-phosphate. Second, the mitochondrial outer membrane enzyme glycerol-3-phosphate acyltransferase esterifies an acyl-group to the sn-1 position of sn-glycerol 3-phosphate to form 1-acyl-sn-glycerol 3-phosphate (lysophosphatidic acid or LPA). Third, the enzyme 1-acyl-sn-glycerol-3-phosphate acyltransferase converts LPA into phosphatidic acid (PA or 1,2-diacyl-sn-glycerol 3-phosphate) by esterifying an acyl-group to the sn-2 position of the glycerol backbone. PA is then transferred to the inner mitochondrial membrane to continue cardiolipin synthesis. Fourth, magnesium-dependent phosphatidate cytidylyltransferase catalyzes the conversion of PA into CDP-diacylglycerol. Fifth, CDP-diacylglycerol--glycerol-3-phosphate 3-phosphatidyltransferase synthesizes phosphatidylglycerophosphate (PGP). Sixth, phosphatidylglycerophosphatase and protein-tyrosine phosphatase dephosphorylates PGP to form phosphatidylglycerol (PG). Last, cardiolipin synthase catalyzes the synthesis of cardiolipin by transferring a phosphatidyl group from a second CDP-diacylglycerol to PG. It requires a divalent metal cation cofactor.

## Proteins
Glycerol-3-phosphate dehydrogenase [NAD(+)], cytoplasmic (Gpd1, P13707); 1-Acyl-sn-glycerol-3-phosphate acyltransferase epsilon (Agpat5, Q9D1E8); Phosphatidate cytidylyltransferase 2 (Cds2, Q99L43); CDP-diacylglycerol--glycerol-3-phosphate 3-phosphatidyltransferase, mitochondrial (Pgs1, Q8BHF7); Phosphatidylglycerophosphatase and protein-tyrosine phosphatase 1 (Ptpmt1, Q66GT5)

## Metabolites
CDP-DG(i-13:0/i-17:0); Cytidine monophosphate; Cytidine triphosphate; Dihydroxyacetone phosphate; Glycerol 3-phosphate; Isoheptadecanoyl-CoA; Isotridecanoyl-CoA; LysoPA(i-13:0/0:0); NAD; NADH; PA(i-13:0/i-17:0); PG(16:0/16:0); PGP(i-13:0/i-17:0)

## Reactions among these elements
1. Dihydroxyacetone phosphate + NADH => Glycerol 3-phosphate + NAD; catalyst: Glycerol-3-phosphate dehydrogenase [NAD(+)], cytoplasmic (Gpd1)
2. Isotridecanoyl-CoA + Glycerol 3-phosphate => Coenzyme A + LysoPA(i-13:0/0:0); catalyst: Glycerol-3-phosphate acyltransferase
3. LysoPA(i-13:0/0:0) + Isoheptadecanoyl-CoA => PA(i-13:0/i-17:0) + Coenzyme A; catalyst: 1-Acyl-sn-glycerol-3-phosphate acyltransferase epsilon
4. Cytidine triphosphate + PA(i-13:0/i-17:0) => Pyrophosphate + CDP-DG(i-13:0/i-17:0); catalyst: Phosphatidate cytidylyltransferase 2
5. CDP-DG(i-13:0/i-17:0) + Glycerol 3-phosphate => PGP(i-13:0/i-17:0) + Cytidine monophosphate; catalyst: CDP-diacylglycerol--glycerol-3-phosphate 3-phosphatidyltransferase, mitochondrial

## References
PMID 3027100, PMID 3755721, PMID 3015943, PMID 1721057, PMID 16682971, PMID 16141072